Pathway: Fructose and mannose metabolism - Lactobacillus helveticus H9
KEGG pathway lhh00051
Organism: Lactobacillus helveticus H9 (Prokaryotes > Bacteria > Bacilli > Lactobacillus)
Projected from a reference pathway through KEGG orthologs, so not all of it need apply to this organism.
Class: Metabolism > Carbohydrate metabolism

[Reactions]
* D-Fructose 6-phosphate <=> D-Mannose 6-phosphate. D-Mannose 6-phosphate <=> D-Fructose 6-phosphate (R00772, EC 5.3.1.8). Catalysed by mannose-6-phosphate isomerase: LBH_0638.
* D-Fructose => D-Fructose 6-phosphate. ATP + D-Fructose <=> ADP + D-Fructose 6-phosphate (R00760, EC 2.7.1.4). Catalysed by fructokinase: scrK (LBH_0015).
* D-Fructose 6-phosphate => D-Fructose 1,6-bisphosphate. ATP + D-Fructose 6-phosphate <=> ADP + D-Fructose 1,6-bisphosphate (R00756, EC 2.7.1.11). Catalysed by 6-phosphofructokinase 1: LBH_0858.
* D-Fructose 1,6-bisphosphate <=> D-Glyceraldehyde 3-phosphate. D-Fructose 1,6-bisphosphate <=> Glycerone phosphate + D-Glyceraldehyde 3-phosphate (R01068, EC 4.1.2.13). Catalysed by fructose-bisphosphate aldolase, class II: LBH_1404.
* D-Glyceraldehyde 3-phosphate <=> Glycerone phosphate (R01015, EC 5.3.1.1). Catalysed by triosephosphate isomerase (TIM): tpiA (LBH_0599).
* D-Fructose 1-phosphate <=> Glycerone phosphate + D-Glyceraldehyde (R02568, EC 4.1.2.13). Catalysed by fructose-bisphosphate aldolase, class II: LBH_1404.
* D-Fructose 1-phosphate => D-Fructose 1,6-bisphosphate. ATP + D-Fructose 1-phosphate <=> ADP + D-Fructose 1,6-bisphosphate (R13203, EC 2.7.1.56). Catalysed by 1-phosphofructokinase: LBH_1553.
* D-Fructose => D-Fructose 1-phosphate. Protein N(pi)-phospho-L-histidine + D-Fructose <=> Protein histidine + D-Fructose 1-phosphate (R03232, EC 2.7.1.202). Catalysed by fructose PTS system EIIBC or EIIC component: LBH_1551.
* D-Mannose => D-Mannose 6-phosphate. Protein N(pi)-phospho-L-histidine + D-Mannose <=> Protein histidine + D-Mannose 6-phosphate (R02630, EC 2.7.1.191). Catalysed by mannose PTS system EIIAB component: LBH_0389; mannose PTS system EIIC component: LBH_0390; mannose PTS system EIID component: LBH_0391.
* D-Sorbitol => Sorbitol 6-phosphate. Protein N(pi)-phospho-L-histidine + D-Sorbitol <=> Protein histidine + Sorbitol 6-phosphate (R05820, EC 2.7.1.198). Catalysed by glucitol/sorbitol PTS system EIIA component: pthA (LBH_0561).
